bin5.mdl (vicru93/Community-scale-metabolic-modelling-in-AD): Exchange and demand reactions
Organism: an organism or community that the file does not name
75 reactions.

Boundary reactions, extracellular space, both ways: Fe2+; Heme; Deoxyinosine; S-Adenosyl-L-methionine; Co2+; Cbl; Ca2+; Cd2+; L-Arginine; Fe-enterochlin; Tetrathionate; Thymidine; Zn2+; NO; Nicotinamide ribonucleotide; Acetaldehyde; Methanol; Hg2+; Riboflavin; Cys-Gly; CoA; Inosine; fe3; GMP; H2O; Phosphate; Adenosine; Deoxycytidine; O2; Mn2+; Folate; Cytidine; Deoxyadenosine; Deoxyuridine; Pb; L-Glutamate; Nitrous oxide; Formate; D-Lactate; Ala-Ala; L-Aspartate; Na+; K+; Guanosine; Pyruvate; Cl-; NH3; CO2; H2S; H2S2O3; Deoxyguanosine; tungstate; BET; PPi; Sulfite; Thiamin; Uridine; Ornithine; AMP; H+; MTTL; Acetate; L-Tryptophan; n-Butanol; Enterobactin; D-Glucose; Gly-Cys; Oxalate; Adenine; H2; Cu2+; Mg; Galactose.

Boundary reactions, cytosol, leaves the system: Biomass; glycogen(n-1).